Lactobacillus sp. HMSC072E07 (Tjmoutinho/Lactobacillus): genome-scale metabolic model of Lactobacillus sp. HMSC072E07
File 1715100.3.xml in the GitHub repository Tjmoutinho/Lactobacillus.

The model has 1127 reactions, 1183 metabolites and 631 genes. Metabolites by compartment: cytosol 1078, extracellular 105.
The model file names no subsystems; reactions are grouped by the subsystem or pathway that their identifiers have in BiGG, VMH, KEGG or MetaCyc, so a group may be only a fragment of its pathway.

Subsystems (reactions, genes):
- Reactions with no subsystem: 298, 221
- Transport: 112, 114
- Exchange and demand reactions: 106, 0
- Purine metabolism: 54, 40
- Pyrimidine metabolism: 45, 37
- Glycolysis / Gluconeogenesis: 23, 34
- Glycine, serine and threonine metabolism: 20, 22
- Pentose phosphate pathway: 18, 25
- Galactose metabolism: 17, 40
- Pentose and glucuronate interconversions: 16, 19
- Histidine metabolism: 16, 16
- Amino sugar and nucleotide sugar metabolism: 16, 18
- Porphyrin and chlorophyll metabolism: 15, 4
- Starch and sucrose metabolism: 13, 15
- Arginine and proline metabolism: 12, 9
- Alanine, aspartate and glutamate metabolism: 12, 13
- Fatty acid biosynthesis: 12, 5
- One carbon pool by folate: 11, 7
- Pantothenate and CoA biosynthesis: 10, 6
- Glycerophospholipid metabolism: 10, 9
- Fructose and mannose metabolism: 10, 19
- Nicotinate and nicotinamide metabolism: 10, 9
- Terpenoid backbone biosynthesis: 9, 10
- Cysteine and methionine metabolism: 9, 12
- Pyruvate metabolism: 9, 18
- Lysine biosynthesis: 8, 6
- Propanoate metabolism: 8, 11
- Glyoxylate and dicarboxylate metabolism: 8, 12
- Peptidoglycan biosynthesis: 7, 5
- Thiamine metabolism: 7, 8
- Naphthalene degradation: 7, 3
- Ubiquinone and other terpenoid-quinone biosynthesis: 7, 6
- Primary bile acid biosynthesis: 6, 2
- Vitamin B6 metabolism: 6, 4
- Phenylalanine, tyrosine and tryptophan biosynthesis: 6, 7
- Fatty acid elongation: 6, 1
- Inositol phosphate metabolism: 6, 7
- Anthocyanin biosynthesis: 6, 1
- Glutathione metabolism: 5, 6
- Streptomycin biosynthesis: 5, 6
- Sphingolipid metabolism: 4, 4
- Atrazine degradation: 4, 2
- Retinol metabolism: 4, 3
- Valine, leucine and isoleucine degradation: 4, 2
- Folate biosynthesis: 4, 2
- Tryptophan metabolism: 4, 3
- Methane metabolism: 3, 7
- Phenylalanine metabolism: 3, 6
- Citrate cycle (TCA cycle): 3, 2
- Glycerolipid metabolism: 3, 5
- Ascorbate and aldarate metabolism: 3, 5
- Taurine and hypotaurine metabolism: 3, 4
- Geraniol degradation: 3, 1
- Riboflavin metabolism: 3, 2
- Carbon fixation in photosynthetic organisms: 3, 5
- Chloroalkane and chloroalkene degradation: 3, 3
- Drug metabolism - cytochrome P450: 3, 2
- Butanoate metabolism: 3, 3
- D-Glutamine and D-glutamate metabolism: 3, 3
- Limonene and pinene degradation: 2, 1
- glycerol-3-phosphate to cytochrome bo oxidase electron transfer: 2, 1
- beta-Alanine metabolism: 2, 3
- Fatty Acid Degradation: 2, 3
- Steroid biosynthesis: 2, 1
- Arachidonic acid metabolism: 2, 1
- Ether lipid metabolism: 2, 1
- Polycyclic aromatic hydrocarbon degradation: 2, 1
- Lysine degradation: 2, 1
- D-Alanine metabolism: 2, 2
- Carotenoid biosynthesis: 2, 2
- Glycosphingolipid biosynthesis - ganglio series: 2, 2
- Benzoate degradation: 2, 2
- long-chain fatty acid activation: 2, 1
- Drug metabolism - other enzymes: 2, 2
- C5-Branched dibasic acid metabolism: 2, 3
- Tyrosine metabolism: 2, 4
- glycine betaine biosynthesis IV (from glycine): 2, 0
- superpathway of chorismate metabolism: 2, 0
- S-adenosyl-L-methionine cycle I: 1, 1
- superpathway of purines degradation in plants: 1, 1
- superpathway of (Kdo)2-lipid A biosynthesis: 1, 1
- (aminomethyl)phosphonate degradation: 1, 1
- Phosphonate and phosphinate metabolism: 1, 1
- 2-deoxy-D-glucose 6-phosphate degradation: 1, 1
- pyruvate fermentation to opines: 1, 1
- fructan biosynthesis: 1, 2
- glycerol degradation I: 1, 2
- citrate lyase activation: 1, 1
- Clavulanic acid biosynthesis: 1, 1
- Aminobenzoate degradation: 1, 1
- Synthesis and degradation of ketone bodies: 1, 1
- Lipoic acid metabolism: 1, 1
- succinoglycan biosynthesis: 1, 2
- Selenocompound metabolism: 1, 2
- Flavone and flavonol biosynthesis: 1, 1
- rubber biosynthesis: 1, 1
- Nitrogen metabolism: 1, 1
- sophoraflavanone G biosynthesis: 1, 1
- glycerol degradation V: 1, 3
- heterolactic fermentation: 1, 2
- ATP biosynthesis: 1, 5
- Lipopolysaccharide biosynthesis: 1, 1
- superpathway of methylglyoxal degradation: 1, 2
- aerobic respiration I (cytochrome c): 1, 1
- dibenzothiophene desulfurization: 1, 2
- lactose degradation II: 1, 1
- Cyanoamino acid metabolism: 1, 1
- ophiobolin F biosynthesis: 1, 3
- Metabolism of xenobiotics by cytochrome P450: 1, 2
- vicianin bioactivation: 1, 1
- L-lysine biosynthesis V: 1, 1
- superpathway of cytosolic glycolysis (plants), pyruvate dehydrogenase and TCA cycle: 1, 1
- Styrene degradation: 1, 1
- sedoheptulose bisphosphate bypass: 1, 2
- Polyketide sugar unit biosynthesis: 1, 1
- pentose phosphate pathway (oxidative branch) I: 1, 1
- Caprolactam degradation: 1, 1
- 2'-deoxymugineic acid phytosiderophore biosynthesis: 1, 1
- superpathway of pentose and pentitol degradation: 1, 1
- L-leucine degradation I: 1, 0
- poly(ribitol phosphate) wall teichoic acid biosynthesis I (B. subtilis): 1, 0
- L-isoleucine degradation I: 1, 0
- enterobacterial common antigen biosynthesis: 1, 0

Biomass reaction GramPositiveBiomass auto biomass: 41.2914 ATP + 0.00793966 NAD + 0.00793966 NADP + 0.00793966 CoA + 0.00793966 FAD + 0.00793966 Pyridoxal phosphate + 0.00793966 S-Adenosyl-L-methionine + 0.261005 L-Glutamate + 0.00793966 Heme + 0.00793966 Mn2+ + 0.409331 Glycine + 0.00793966 Zn2+ + 0.267561 L-Alanine + 0.0424026 GTP + 0.323695 L-Lysine + 0.148326 L-Aspartate + 0.00793966 GSH + 0.00793966 Sulfate + 0.193398 L-Arginine + 0.0261242 CTP + 0.261005 L-Glutamine + 0.216753 L-Serine + 0.00793966 TPP + 0.00793966 Cu2+ + 0.113498 L-Methionine + 0.0282247 UTP + 0.00793966 Ca2+ + 0.0544956 L-Tryptophan + 0.176189 L-Phenylalanine + 41.257 H+ + 0.11104 L-Tyrosine + 0.056954 L-Cysteine + 0.00793966 Tetrahydrofolate + 0.00793966 Cl- + 0.34746 L-Leucine + 0.0143724 dATP + 0.00793966 Putrescine + 0.0819482 L-Histidine + 0.161028 L-Proline + 0.148326 L-Asparagine + 0.00793966 Co2+ + 0.307716 L-Valine + 0.186842 L-Threonine + 0.00793966 Calomide + 0.00793966 10-Formyltetrahydrofolate + 0.00793966 K+ + 0.00793966 Riboflavin + 0.0125019 dGTP + 0.00793966 Mg + 0.00793966 Spermidine + 0.270429 L-Isoleucine + 0.00793966 5-Methyltetrahydrofolate + 0.0125019 dCTP + 0.0143724 TTP + 0.00793966 Siroheme + 0.00180606 Bactoprenyl diphosphate + 0.00793966 Fe2+ + 0.00793966 fe3 + 0.00180606 tcam + 0.00793966 ACP + 0.00793966 2-Demethylmenaquinone 8 + 0.00793966 Menaquinone 8 + 0.00858713 phosphatidylethanolamine dioctadecanoyl + 0.00858713 Phosphatidylglycerol dioctadecanoyl + 0.00793966 Ubiquinone-8 + 0.00180606 Peptidoglycan polymer (n subunits) + 0.00180606 glycerol teichoic acid (n=45), linked, unsubstituted + 0.00180606 glycerol teichoic acid (n=45), linked, D-ala substituted + 0.00180606 glycerol teichoic acid (n=45), linked, glucose substituted + 0.00858713 Diisoheptadecanoylphosphatidylethanolamine + 0.00858713 Dianteisoheptadecanoylphosphatidylethanolamine + 0.00858713 Diisoheptadecanoylphosphatidylglycerol + 0.00858713 Dianteisoheptadecanoylphosphatidylglycerol + 0.00180606 Stearoyllipoteichoic acid (n=24), linked, unsubstituted + 0.00180606 Isoheptadecanoyllipoteichoic acid (n=24), linked, unsubstituted + 0.00180606 Anteisoheptadecanoyllipoteichoic acid (n=24), linked, unsubstituted + 0.00180606 Stearoyllipoteichoic acid (n=24), linked, glucose substituted + 0.00180606 Isoheptadecanoyllipoteichoic acid (n=24), linked, glucose substituted + 0.00180606 Anteisoheptadecanoyllipoteichoic acid (n=24), linked, glucose substituted + 0.00180606 Stearoyllipoteichoic acid (n=24), linked, N-acetyl-D-glucosamine + 0.00180606 Isoheptadecanoyllipoteichoic acid (n=24), linked, N-acetyl-D-glucosamine + 0.00180606 Anteisoheptadecanoyllipoteichoic acid (n=24), linked, N-acetyl-D-glucosamine + 0.00180606 Stearoyllipoteichoic acid (n=24), linked, D-alanine substituted + 0.00180606 Isoheptadecanoyllipoteichoic acid (n=24), linked, D-alanine substituted + 0.00180606 Anteisoheptadecanoyllipoteichoic acid (n=24), linked, D-alanine substituted + 0.00858713 Stearoylcardiolipin (B. subtilis) + 0.00858713 Isoheptadecanoylcardiolipin (B. subtilis) + 0.00858713 Anteisoheptadecanoylcardiolipin (B. subtilis) + Protein biosynthesis + DNA replication + RNA transcription => 45.354 H2O + 41.257 ADP + 41.2491 Phosphate + 0.184895 PPi + 0.00793966 Dimethylbenzimidazole + 0.00793966 Cobinamide + Biomass + 0.00793966 apo-ACP + 0.00722423 Peptidoglycan polymer (n-1 subunits)